One subsystem of 1407463.3 (emmamglass/Bacterial_Pathogens_GENRE_Database), a genome-scale metabolic model of Helicobacter pylori BM012S: 3 reactions and 3 genes.
The model file names no subsystems; reactions are grouped by the subsystem or pathway that their identifiers have in BiGG, VMH, KEGG or MetaCyc, so a group may be only a fragment of its pathway.
The model names genes by KEGG entries, such as hpl:HPB8_1087. These are probably homologs, not this organism's own genes.

1. Hydorogen-peroxide:hydrogen-peroxide oxidoreductase, EC 1.11.1.21, 1.11.1.6
   2 3-Hydroxyanthranilate + 4 O2 => 2 O2- + Cinnavalininate + 2 H2O2 + 2 H+  (cytosol)
   Genes: hpl:HPB8_1087 or heb:U063_1188

2. Indole Acetamide Hydrolase, EC 3.5.1.4
   Indole-3-acetamide + H2O => Indoleacetate + NH3  (cytosol)
   Genes: hpys:HPSA20_0327

3. R08609, EC 2.5.1.-
   indol => Indoleacetate  (cytosol)

Genes: hpl:HPB8_1087, heb:U063_1188, hpys:HPSA20_0327

Subsystem: Tryptophan metabolism